m9-EX_ac_e3.33-deletion_CraContext_Model (extrevaro/e-merlin): Membrane Lipid Metabolism
Organism: Escherichia coli str. K-12 substr. MG1655
39 reactions and 14 genes.
The model file names no subsystems; reactions are grouped by the subsystem or pathway that their identifiers have in BiGG, VMH, KEGG or MetaCyc, so a group may be only a fragment of its pathway.

reaction | equation | compartment | EC | gene rule | PMID
ACACT8r: Acetyl-CoA acyltransferase (hexadecanoyl-CoA), (r) | 3-Oxooctadecanoyl-CoA + Coenzyme A ⇌ Acetyl-CoA + Palmitoyl-CoA (n-C16:0CoA) | cytosol | - | fadI or fadA | -
ACACT1r: Acetyl-CoA C-acetyltransferase | 2 Acetyl-CoA ⇌ Acetoacetyl-CoA + Coenzyme A | cytosol | 2.3.1.9 | atoB or fadI or fadA | -
HACD1: 3-hydroxyacyl-CoA dehydrogenase (acetoacetyl-CoA) | Acetoacetyl-CoA + H+ + Nicotinamide adenine dinucleotide - reduced ⇌ (S)-3-Hydroxybutanoyl-CoA + Nicotinamide adenine dinucleotide | cytosol | 1.1.1.35 | fadJ or fadB | -
ECOAH1: 3-hydroxyacyl-CoA dehydratase (3-hydroxybutanoyl-CoA) | (S)-3-Hydroxybutanoyl-CoA ⇌ Crotonoyl-CoA + H2O | cytosol | 4.2.1.150, 4.2.1.17, 4.2.1.55 | fadJ or fadB | -
ACOAD1f: Acyl-CoA dehydrogenase (butanoyl-CoA) | Butanoyl-CoA + Flavin adenine dinucleotide oxidized ⇌ Crotonoyl-CoA + Flavin adenine dinucleotide reduced | cytosol | 1.3.3.6, 1.3.8.1, 1.3.8.7 | fadE | -
ACACT2r: Acetyl-CoA C-acyltransferase (butanoyl-CoA) (r) | Acetyl-CoA + Butanoyl-CoA ⇌ 3-Oxohexanoyl-CoA + Coenzyme A | cytosol | 2.3.1.16, 2.3.1.9 | fadI or fadA | -
HACD2: 3-hydroxyacyl-CoA dehydrogenase (3-oxohexanoyl-CoA) | 3-Oxohexanoyl-CoA + H+ + Nicotinamide adenine dinucleotide - reduced ⇌ (S)-3-Hydroxyhexanoyl-CoA + Nicotinamide adenine dinucleotide | cytosol | 1.1.1.211, 1.1.1.35 | fadJ or fadB | -
ECOAH2: 3-hydroxyacyl-CoA dehydratase (3-hydroxyhexanoyl-CoA) | (S)-3-Hydroxyhexanoyl-CoA ⇌ H2O + Trans-Hex-2-enoyl-CoA | cytosol | 4.2.1.17, 4.2.1.74 | fadJ or fadB | -
ACOAD2f: Acyl-CoA dehydrogenase (hexanoyl-CoA) | Flavin adenine dinucleotide oxidized + Hexanoyl-CoA (n-C6:0CoA) ⇌ Flavin adenine dinucleotide reduced + Trans-Hex-2-enoyl-CoA | cytosol | 1.3.99.3 | fadE | -
ACACT3r: Acetyl-CoA C-acyltransferase (hexanoyl-CoA) (r) | Acetyl-CoA + Hexanoyl-CoA (n-C6:0CoA) ⇌ 3-Oxooctanoyl-CoA + Coenzyme A | cytosol | 2.3.1.9 | fadI or fadA | -
HACD3: 3-hydroxyacyl-CoA dehydrogenase (3-oxooctanoyl-CoA) | 3-Oxooctanoyl-CoA + H+ + Nicotinamide adenine dinucleotide - reduced ⇌ (S)-3-Hydroxyoctanoyl-CoA + Nicotinamide adenine dinucleotide | cytosol | 1.1.1.211, 1.1.1.35 | fadJ or fadB | -
ECOAH3: 3-hydroxyacyl-CoA dehydratase (3-hydroxyoctanoyl-CoA) | (S)-3-Hydroxyoctanoyl-CoA ⇌ H2O + Trans-Oct-2-enoyl-CoA | cytosol | 4.2.1.17, 4.2.1.74 | fadJ or fadB | -
ACOAD3f: Acyl-CoA dehydrogenase (octanoyl-CoA) | Flavin adenine dinucleotide oxidized + Octanoyl-CoA (n-C8:0CoA) ⇌ Flavin adenine dinucleotide reduced + Trans-Oct-2-enoyl-CoA | cytosol | 1.3.3.6, 1.3.8.7, 1.3.8.8 | fadE | -
ACACT4r: Acetyl-CoA C-acyltransferase (octanoyl-CoA) (r) | Acetyl-CoA + Octanoyl-CoA (n-C8:0CoA) ⇌ 3-Oxodecanoyl-CoA + Coenzyme A | cytosol | 2.3.1.16, 2.3.1.9 | fadI or fadA | -
HACD4: 3-hydroxyacyl-CoA dehydrogenase (3-oxodecanoyl-CoA) | 3-Oxodecanoyl-CoA + H+ + Nicotinamide adenine dinucleotide - reduced ⇌ (S)-3-Hydroxydecanoyl-CoA + Nicotinamide adenine dinucleotide | cytosol | 1.1.1.211, 1.1.1.35 | fadJ or fadB | -
ECOAH4: 3-hydroxyacyl-CoA dehydratase (3-hydroxydecanoyl-CoA) | (S)-3-Hydroxydecanoyl-CoA ⇌ Trans-Dec-2-enoyl-CoA + H2O | cytosol | 4.2.1.17, 4.2.1.74 | fadJ or fadB | -
ACOAD4f: Acyl-CoA dehydrogenase (decanoyl-CoA) | Decanoyl-CoA (n-C10:0CoA) + Flavin adenine dinucleotide oxidized ⇌ Trans-Dec-2-enoyl-CoA + Flavin adenine dinucleotide reduced | cytosol | 1.3.99.3 | fadE | -
ACACT5r: Acetyl-CoA C-acyltransferase (decanoyl-CoA) (r) | Acetyl-CoA + Decanoyl-CoA (n-C10:0CoA) ⇌ 3-Oxododecanoyl-CoA + Coenzyme A | cytosol | 2.3.1.9 | fadI or fadA | -
HACD5: 3-hydroxyacyl-CoA dehydrogenase (3-oxododecanoyl-CoA) | 3-Oxododecanoyl-CoA + H+ + Nicotinamide adenine dinucleotide - reduced ⇌ (S)-3-Hydroxydodecanoyl-CoA + Nicotinamide adenine dinucleotide | cytosol | 1.1.1.211, 1.1.1.35 | fadJ or fadB | -
ECOAH5: 3-hydroxyacyl-CoA dehydratase (3-hydroxydodecanoyl-CoA) | (S)-3-Hydroxydodecanoyl-CoA ⇌ Trans-Dodec-2-enoyl-CoA + H2O | cytosol | 4.2.1.17, 4.2.1.74 | fadJ or fadB | -
ACOAD5f: Acyl-CoA dehydrogenase (dodecanoyl-CoA) | Dodecanoyl-CoA (n-C12:0CoA) + Flavin adenine dinucleotide oxidized ⇌ Trans-Dodec-2-enoyl-CoA + Flavin adenine dinucleotide reduced | cytosol | 1.3.3.6, 1.3.8.7, 1.3.8.8 | fadE | -
ACACT6r: Acetyl-CoA C-acyltransferase (dodecanoyl-CoA) (r) | Acetyl-CoA + Dodecanoyl-CoA (n-C12:0CoA) ⇌ 3-Oxotetradecanoyl-CoA + Coenzyme A | cytosol | 2.3.1.16, 2.3.1.9 | fadI or fadA | -
HACD6: 3-hydroxyacyl-CoA dehydrogenase (3-oxotetradecanoyl-CoA) | 3-Oxotetradecanoyl-CoA + H+ + Nicotinamide adenine dinucleotide - reduced ⇌ (S)-3-Hydroxytetradecanoyl-CoA + Nicotinamide adenine dinucleotide | cytosol | 1.1.1.211, 1.1.1.35 | fadJ or fadB | -
ECOAH6: 3-hydroxyacyl-CoA dehydratase (3-hydroxytetradecanoyl-CoA) | (S)-3-Hydroxytetradecanoyl-CoA ⇌ H2O + Trans-Tetradec-2-enoyl-CoA | cytosol | 4.2.1.17, 4.2.1.74 | fadJ or fadB | -
ACOAD6f: Acyl-CoA dehydrogenase (tetradecanoyl-CoA) | Flavin adenine dinucleotide oxidized + Tetradecanoyl-CoA (n-C14:0CoA) ⇌ Flavin adenine dinucleotide reduced + Trans-Tetradec-2-enoyl-CoA | cytosol | 1.3.3.6, 1.3.8.7, 1.3.8.8 | fadE | -
CTECOAI6: 3-cis-2-trans-enoyl-CoA isomerase | Tetradecenoyl-CoA (n-C14:1CoA) ⇌ Trans-Tetradec-2-enoyl-CoA | cytosol | 5.3.3.8 | fadB | -
ACACT7r: Acetyl-CoA C-acyltransferase (tetradecanoyl-CoA) (r) | Acetyl-CoA + Tetradecanoyl-CoA (n-C14:0CoA) ⇌ 3-Oxohexadecanoyl-CoA + Coenzyme A | cytosol | 2.3.1.155, 2.3.1.16, 2.3.1.9 | fadI or fadA | -
HACD7: 3-hydroxyacyl-CoA dehydrogenase (3-oxohexadecanoyl-CoA) | 3-Oxohexadecanoyl-CoA + H+ + Nicotinamide adenine dinucleotide - reduced ⇌ (S)-3-Hydroxyhexadecanoyl-CoA + Nicotinamide adenine dinucleotide | cytosol | 1.1.1.211, 1.1.1.35 | fadJ or fadB | -
ECOAH7: 3-hydroxyacyl-CoA dehydratase (3-hydroxyhexadecanoyl-CoA) | (S)-3-Hydroxyhexadecanoyl-CoA ⇌ H2O + Trans-Hexadec-2-enoyl-CoA | cytosol | 4.2.1.17, 4.2.1.74 | fadJ or fadB | -
ACOAD7f: Acyl-CoA dehydrogenase (hexadecanoyl-CoA) | Flavin adenine dinucleotide oxidized + Palmitoyl-CoA (n-C16:0CoA) ⇌ Flavin adenine dinucleotide reduced + Trans-Hexadec-2-enoyl-CoA | cytosol | 1.3.3.6, 1.3.8.7, 1.3.8.8 | fadE | -
CTECOAI7: 3-cis-2-trans-enoyl-CoA isomerase | Hexadecenoyl-CoA (n-C16:1CoA) ⇌ Trans-Hexadec-2-enoyl-CoA | cytosol | 5.3.3.8 | fadB | -
ACCOAC: Acetyl-CoA carboxylase | Acetyl-CoA + ATP C10H12N5O13P3 + Bicarbonate → ADP C10H12N5O10P2 + H+ + Malonyl CoA C24H33N7O19P3S + Phosphate | cytosol | 6.4.1.2 | accA and accD and accB and accC | -
MCOATA: Malonyl-CoA-ACP transacylase | Acyl carrier protein + Malonyl CoA C24H33N7O19P3S ⇌ Coenzyme A + Malonyl-[acyl-carrier protein] | cytosol | 2.3.1.-, 2.3.1.0, 2.3.1.39 | fabD and acpP | -
KAS14: Beta-ketoacyl-ACP synthase | Acetyl-ACP + H+ + Malonyl-[acyl-carrier protein] → Acyl carrier protein + Acetoacetyl-ACP + CO2 | cytosol | 2.3.1.-, 2.3.1.179, 2.3.1.180 | fabF or fabB | -
MACPD: Malonyl-ACP decarboxylase | H+ + Malonyl-[acyl-carrier protein] → Acetyl-ACP + CO2 | cytosol | 2.3.1, 4.1.1.87 | fabB | -
ACOAD8f: Acyl-CoA dehydrogenase (octadecanoyl-CoA) | Flavin adenine dinucleotide oxidized + Stearoyl-CoA (n-C18:0CoA) ⇌ Flavin adenine dinucleotide reduced + Trans-Octadec-2-enoyl-CoA | cytosol | - | fadE | -
CTECOAI8: 3-cis-2-trans-enoyl-CoA isomerase | Octadecenoyl-CoA (n-C18:1CoA) ⇌ Trans-Octadec-2-enoyl-CoA | cytosol | 5.3.3.8 | fadB | -
ECOAH8: 3-hydroxyacyl-CoA dehydratase (3-hydroxyoctadecanoyl-CoA) | (S)-3-Hydroxyoctadecanoyl-CoA ⇌ H2O + Trans-Octadec-2-enoyl-CoA | cytosol | 4.2.1.134, 4.2.1.17 | fadJ or fadB | -
HACD8: 3-hydroxyacyl-CoA dehydrogenase (3-oxooctadecanoyl-CoA), peroxisomal | 3-Oxooctadecanoyl-CoA + H+ + Nicotinamide adenine dinucleotide - reduced ⇌ (S)-3-Hydroxyoctadecanoyl-CoA + Nicotinamide adenine dinucleotide | cytosol | 1.1.1.35 | fadJ or fadB | -